Carbon fixation pathways in prokaryotes in Helicobacter pylori (strain Sat464)
Subsystem of Path2Models BMID000000142474, a genome-scale metabolic model of Helicobacter pylori (strain Sat464). It holds 15 reactions and 24 genes.
The model assigns no subsystems; reactions are grouped by the KEGG pathway of their KEGG reaction, so a group may be only a fragment of its pathway. Arrows are two-way because the pipeline did not curate directions.

1. 2-oxoglutarate:ferredoxin oxidoreductase (decarboxylating), EC 1.2.7.3
   2 H(+) + CO(2) + 2 reduced ferredoxin + succinyl-CoA(5-) ⇌ CoA + 2 oxidized ferredoxin + 2-oxoglutarate  (intracellular)
   Genes: HPSAT_03840 or HPSAT_03845 or HPSAT_03850 or HPSAT_03855

2. Isocitrate:NADP+ oxidoreductase (decarboxylating), EC 1.1.1.42
   CO(2) + 2-oxoglutarate + NADPH ⇌ NADP(+) + isocitrate(3-)  (intracellular)
   Genes: HPSAT_00130

3. isocitrate hydro-lyase (cis-aconitate-forming), EC 4.2.1.3
   H2O + cis-aconitate(3-) ⇌ isocitrate(3-)  (intracellular)
   Genes: HPSAT_02885

4. 5,10-methylenetetrahydrofolate:NADP+ oxidoreductase, EC 1.5.1.5
   (6R)-5,10-methylenetetrahydrofolate + NADP(+) ⇌ (6R)-5,10-methenyltetrahydrofolate + NADPH  (intracellular)
   Genes: HPSAT_03920

5. 5,10-Methenyltetrahydrofolate 5-hydrolase (decyclizing), EC 3.5.4.9, 6.3.4.3
   H2O + (6R)-5,10-methenyltetrahydrofolate ⇌ H(+) + 10-formyltetrahydrofolate(2-)  (intracellular)
   Genes: HPSAT_03920

6. pyruvate:ferredoxin 2-oxidoreductase (CoA-acetylating), EC 1.2.7.-, 1.2.7.1
   H(+) + CO(2) + reduced ferredoxin + acetyl-CoA(4-) ⇌ CoA + oxidized ferredoxin + pyruvate  (intracellular)
   Genes: HPSAT_05305 or HPSAT_05310 or HPSAT_05315 or HPSAT_05320

7. ATP:pyruvate,water phosphotransferase, EC 2.7.9.2
   H2O + pyruvate + ATP ⇌ 2 H(+) + AMP + phosphoenolpyruvate + phosphate  (intracellular)
   Genes: HPSAT_00570

8. citrate hydro-lyase (cis-aconitate-forming), EC 4.2.1.3, 4.2.1.4
   H2O + cis-aconitate(3-) ⇌ citrate  (intracellular)
   Genes: HPSAT_02885

9. acetyl-CoA:oxaloacetate C-acetyltransferase [(pro-S)-carboxymethyl-forming, ADP-phosphorylating], EC 2.3.3.8, 4.1.3.6
   CoA + citrate + ATP ⇌ acetyl-CoA(4-) + oxaloacetate + ADP + phosphate  (intracellular)
   Genes: HPSAT_00125

10. Acetyl-CoA:acetyl-CoA C-acetyltransferase, EC 2.3.1.16, 2.3.1.9
   CoA + acetoacetyl-CoA(4-) ⇌ 2 acetyl-CoA(4-)  (intracellular)
   Genes: HPSAT_03355

11. acetyl-CoA:phosphate acetyltransferase, EC 2.3.1.8
   CoA + acetyl phosphate(2-) ⇌ acetyl-CoA(4-) + phosphate  (intracellular)
   Genes: HPSAT_04430

12. Acetyl-CoA:carbon-dioxide ligase (ADP-forming), EC 6.4.1.2
   H(+) + malonyl-CoA(5-) + ADP + phosphate ⇌ acetyl-CoA(4-) + ATP + bicarbonate  (intracellular)
   Genes: HPSAT_04020 or HPSAT_04655 or HPSAT_05170 or HPSAT_05175

13. ATP:acetate phosphotransferase, EC 2.7.2.1, 2.7.2.15
   acetyl phosphate(2-) + ADP ⇌ acetate + ATP  (intracellular)
   Genes: HPSAT_04425

14. Succinate:(acceptor) oxidoreductase, EC 1.3.5.1, 1.3.99.1
   H(+) + succinate(2-) + FAD ⇌ H(+) + FADH2 + fumarate(2-)  (intracellular)
   Genes: HPSAT_00940 or HPSAT_00945 or HPSAT_00950

15. (S)-malate hydro-lyase (fumarate-forming), EC 4.2.1.2
   H2O + fumarate(2-) ⇌ (S)-malate  (intracellular)
   Genes: HPSAT_06410